Pathway: Chlorocyclohexane and chlorobenzene degradation - Actinoplanes sp. N902-109
KEGG pathway actn00361
Organism: Actinoplanes sp. N902-109 (Prokaryotes > Bacteria > Actinomycetota > Actinoplanes)
Derived from the reference map by orthology, which does not show that the pathway is active here.
Class: Metabolism > Xenobiotics biodegradation and metabolism

Reactions
2-Chloromaleylacetate => 2-Maleylacetate. 2-Chloromaleylacetate + NADH <=> 2-Maleylacetate + NAD+ + Cl- (R05355, EC 1.3.1.32). Catalysed by maleylacetate reductase: L083_5618.
Benzene-1,2,4-triol => 2-Maleylacetate. Benzene-1,2,4-triol + Oxygen <=> 2-Maleylacetate (R03891, EC 1.13.11.37). Catalysed by hydroxyquinol 1,2-dioxygenase: L083_5615.
2,5-Dichloro-carboxymethylenebut-2-en-4-olide => 2,5-Dichloro-4-oxohex-2-enedioate. 2,5-Dichloro-carboxymethylenebut-2-en-4-olide + H2O <=> 2,5-Dichloro-4-oxohex-2-enedioate (R06835, EC 3.1.1.45). Catalysed by carboxymethylenebutenolidase: L083_6334, cmbl (L083_7997).
2,5-Dichloro-4-oxohex-2-enedioate => 2-Chloro-3-oxoadipate. 2,5-Dichloro-4-oxohex-2-enedioate + 2 NADH + 2 H+ <=> 2-Chloro-3-oxoadipate + Hydrochloric acid + 2 NAD+ (R06848, EC 1.3.1.32). Catalysed by maleylacetate reductase: L083_5618.
Chloroacetic acid => Glycolate. Chloroacetic acid + H2O <=> Glycolate + Hydrochloric acid (R05287, EC 3.8.1.2, 3.8.1.3). Catalysed by 2-haloacid dehalogenase: L083_3945; haloacetate dehalogenase: L083_4527.
cis-2-Chloro-4-carboxymethylenebut-2-en-1,4-olide => 2-Chloromaleylacetate. cis-2-Chloro-4-carboxymethylenebut-2-en-1,4-olide + H2O <=> 2-Chloromaleylacetate (R05511, EC 3.1.1.45). Catalysed by carboxymethylenebutenolidase: L083_6334, cmbl.
trans-4-Carboxymethylenebut-2-en-4-olide => 2-Maleylacetate. trans-4-Carboxymethylenebut-2-en-4-olide + H2O <=> 2-Maleylacetate (R06838, EC 3.1.1.45). Catalysed by carboxymethylenebutenolidase: L083_6334, cmbl.
cis-4-Carboxymethylenebut-2-en-4-olide => 2-Maleylacetate. cis-4-Carboxymethylenebut-2-en-4-olide + H2O <=> 2-Maleylacetate (R03893, EC 3.1.1.45). Catalysed by carboxymethylenebutenolidase: L083_6334, cmbl.
Protoanemonin => cis-Acetylacrylate. Protoanemonin + H2O <=> cis-Acetylacrylate (R05510, EC 3.1.1.45). Catalysed by carboxymethylenebutenolidase: L083_6334, cmbl.
2,3,5-Trichlorodienelactone => 2,3,5-Trichloromaleylacetate. 2,3,5-Trichlorodienelactone + H2O <=> 2,3,5-Trichloromaleylacetate (R09136, EC 3.1.1.45). Catalysed by carboxymethylenebutenolidase: L083_6334, cmbl.
2,3,5-Trichloromaleylacetate => 2,4-Dichloro-3-oxoadipate. 2,3,5-Trichloromaleylacetate + 2 NADH + 2 H+ <=> 2,4-Dichloro-3-oxoadipate + 2 NAD+ + Hydrochloric acid (R09137, EC 1.3.1.32). Catalysed by maleylacetate reductase: L083_5618.
2,3,5-Trichloromaleylacetate => 2,4-Dichloro-3-oxoadipate. 2,3,5-Trichloromaleylacetate + 2 NADPH + 2 H+ <=> 2,4-Dichloro-3-oxoadipate + 2 NADP+ + Hydrochloric acid (R09138, EC 1.3.1.32). Catalysed by maleylacetate reductase: L083_5618.
